Steroid biosynthesis in Acinetobacter pittii TG6411
Subsystem of Acinetobacter_pittii_TG6411_SEED_model (opencobra/COBRA.papers), a genome-scale metabolic model of Acinetobacter pittii TG6411. It holds 5 reactions and 6 genes.
The model file names no subsystems; reactions are grouped by the subsystem or pathway that their identifiers have in BiGG, VMH, KEGG or MetaCyc, so a group may be only a fragment of its pathway.

1. ergosterol NADP plus Delta24241 oxidoreductase (rxn03913_c0), EC 1.3.1.71
   NADP + Ergosterol ⇌ NADPH + H+ + 5,7,22,24(28)-Ergostatetraenol  (cytosol_0)
   Genes: WP_005068179.1

2. rxn07312 (rxn07312_c0), EC 2.1.1.41
   S-Adenosyl-L-methionine + Cycloartenol ⇌ S-Adenosyl-homocysteine + H+ + 24-Methylenecycloartanol  (cytosol_0)
   Genes: WP_017398793.1 or B801_RS0103530

3. S-Adenosyl-L-methionine:zymosterol C-methyltransferase (rxn03063_c0), EC 2.1.1.41
   S-Adenosyl-L-methionine + Zymosterol ⇌ S-Adenosyl-homocysteine + H+ + Fecosterol  (cytosol_0)
   Genes: B801_RS0103530 or WP_017398793.1

4. squalene NADPH oxygen oxidoreductase 2 3 epoxidizing (rxn02063_c0), EC 1.14.13.132, 1.14.99.7
   NADPH + O2 + H+ + Supraene ⇌ H2O + NADP + Squalene 2,3-oxide  (cytosol_0)
   Genes: WP_000208083.1

5. (S)-2,3-Epoxysqualene mutase (cyclizing, lanosterol-forming) (rxn02290_c0), EC 5.4.99.7
   Squalene 2,3-oxide ⇌ Lanosterol  (cytosol_0)
   Genes: WP_025466487.1 or B801_RS0100030